Nucleotide interconversion in Latilactobacillus curvatus
Subsystem of Latilactobacillus_curvatus_ELA204098_testmultiplegenomes (TheMEMOLab/SalmonMicrobialGenomeAtlas_SMGA), a genome-scale metabolic model of Latilactobacillus curvatus. It holds 50 reactions and 34 genes.

1. adenine deaminase, EC 3.5.4.2
   Adenine + H2O + H+ → Hypoxanthine + Ammonium  (cytosol)
   Genes: Latilactobacillus_curvatus_ELA204098__testmultiplegenomes.RAST.CDS.969

2. Adenylate Kinase, EC 2.7.4.3
   AMP + ATP ⇌ 2 ADP  (cytosol)
   Genes: Latilactobacillus_curvatus_ELA204098__testmultiplegenomes.RAST.CDS.1389

3. adenylate kinase (Inorganic triphosphate), EC 2.7.4.3
   AMP + triphosphate(5-) ⇌ ADP + Diphosphate  (cytosol)
   Genes: Latilactobacillus_curvatus_ELA204098__testmultiplegenomes.RAST.CDS.1389

4. Adenylate Cyclase, EC 4.6.1.1
   ATP → 3,5-cyclic AMP(1-) + Diphosphate  (cytosol)
   Genes: Latilactobacillus_curvatus_ELA204098__testmultiplegenomes.RAST.CDS.1129

5. ADPribose Diphosphatase, EC 3.6.1.13
   ADPribose + H2O → AMP + 2 H+ + alpha-D-Ribose 5-phosphate  (cytosol)
   Genes: Latilactobacillus_curvatus_ELA204098__testmultiplegenomes.RAST.CDS.1012

6. 3, 5-Bisphosphate Nucleotidase, EC 3.1.3.7, 3.1.3.97
   H2O + adenosine 3,5-bismonophosphate(4-) → AMP + phosphate  (cytosol)

7. CTP Synthase (NH3), EC 6.3.4.2
   ATP + Ammonium + UTP → ADP + CTP + 2 H+ + phosphate  (cytosol)
   Genes: Latilactobacillus_curvatus_ELA204098__testmultiplegenomes.RAST.CDS.1414

8. ribonucleoside-triphosphate reductase (CTP), EC 1.17.4.2
   CTP + Reduced thioredoxin → dCTP + H2O + Oxidized thioredoxin  (cytosol)
   Genes: Latilactobacillus_curvatus_ELA204098__testmultiplegenomes.RAST.CDS.1113

9. Cytidine hydrolase, EC 3.2.2.3, 3.2.2.8
   Cytidine + H2O → cytosine + D-ribose  (cytosol)
   Genes: Latilactobacillus_curvatus_ELA204098__testmultiplegenomes.RAST.CDS.191

10. ATPcytidine 5-Phosphotransferase, EC 2.7.1.213, 2.7.1.48
   ATP + Cytidine → ADP + CMP + H+  (cytosol)
   Genes: Latilactobacillus_curvatus_ELA204098__testmultiplegenomes.RAST.CDS.728

11. cytidine kinase (GTP), EC 2.7.1.213, 2.7.1.48
   Cytidine + GTP → CMP + GDP + H+  (cytosol)
   Genes: Latilactobacillus_curvatus_ELA204098__testmultiplegenomes.RAST.CDS.728

12. ITPcytidine 5-phosphotransferase
   Cytidine + ITP(3-) → CMP + H+ + IDP(3-)  (cytosol)
   Genes: Latilactobacillus_curvatus_ELA204098__testmultiplegenomes.RAST.CDS.728

13. UTPcytidine 5-phosphotransferase
   Cytidine + UTP → CMP + H+ + UDP  (cytosol)
   Genes: Latilactobacillus_curvatus_ELA204098__testmultiplegenomes.RAST.CDS.728

14. Cytidylate Kinase (CMP), EC 2.7.4.14, 2.7.4.25
   ATP + CMP ⇌ ADP + CDP  (cytosol)
   Genes: Latilactobacillus_curvatus_ELA204098__testmultiplegenomes.RAST.CDS.54

15. Ribonucleoside-Diphosphate Reductase (CDP), EC 1.17.4.1
   CDP + Reduced thioredoxin → dCDP + H2O + Oxidized thioredoxin  (cytosol)
   Genes: Latilactobacillus_curvatus_ELA204098__testmultiplegenomes.RAST.CDS.130 and Latilactobacillus_curvatus_ELA204098__testmultiplegenomes.RAST.CDS.129 and Latilactobacillus_curvatus_ELA204098__testmultiplegenomes.RAST.CDS.908

16. Cytidylate Kinase (dCMP), EC 2.7.4.13, 2.7.4.14, 2.7.4.25
   ATP + dCMP ⇌ ADP + dCDP  (cytosol)
   Genes: Latilactobacillus_curvatus_ELA204098__testmultiplegenomes.RAST.CDS.54

17. Deoxyadenosine Kinase, EC 2.7.1.145, 2.7.1.74, 2.7.1.76
   ATP + 2-deoxyadenosine → ADP + dAMP(2-) + H+  (cytosol)
   Genes: Latilactobacillus_curvatus_ELA204098__testmultiplegenomes.RAST.CDS.1628 and Latilactobacillus_curvatus_ELA204098__testmultiplegenomes.RAST.CDS.1628

18. ATP:AMP Phosphotransferase Ec:2.7.4.11
   ATP + dAMP(2-) ⇌ ADP + dADP  (cytosol)
   Genes: Latilactobacillus_curvatus_ELA204098__testmultiplegenomes.RAST.CDS.1389

19. guanylate kinase (GMPdATP), EC 2.7.4.8
   dATP + GMP ⇌ dADP + GDP  (cytosol)
   Genes: Latilactobacillus_curvatus_ELA204098__testmultiplegenomes.RAST.CDS.527 or Latilactobacillus_curvatus_ELA204098__testmultiplegenomes.RAST.CDS.1784

20. Deoxyuridine Kinase (ATP:Deoxyuridine), EC 2.7.1.145, 2.7.1.21
   ATP + Deoxyuridine → ADP + dUMP + H+  (cytosol)
   Genes: Latilactobacillus_curvatus_ELA204098__testmultiplegenomes.RAST.CDS.603

21. Thymidylate Synthase, EC 2.1.1.45
   dUMP + 5,10-Methylenetetrahydrofolate → 7,8-Dihydrofolate + dTMP  (cytosol)
   Genes: Latilactobacillus_curvatus_ELA204098__testmultiplegenomes.RAST.CDS.68

22. DTMP Kinase, EC 2.7.4.12, 2.7.4.13, 2.7.4.9
   ATP + dTMP → ADP + dTDP  (cytosol)
   Genes: Latilactobacillus_curvatus_ELA204098__testmultiplegenomes.RAST.CDS.956

23. Nucleoside-Diphosphate Kinase (ATP:dTDP), EC 2.7.4.6
   ATP + dTDP ⇌ ADP + dTTP  (cytosol)

24. ATP:dUMP Phosphotransferase
   ATP + dUMP ⇌ ADP + dUDP  (cytosol)
   Genes: Latilactobacillus_curvatus_ELA204098__testmultiplegenomes.RAST.CDS.956

25. Guanosine ribohydrolase, EC 3.2.2.1, 3.2.2.8
   Guanosine + H2O → Guanine + D-ribose  (cytosol)
   Genes: Latilactobacillus_curvatus_ELA204098__testmultiplegenomes.RAST.CDS.379 or Latilactobacillus_curvatus_ELA204098__testmultiplegenomes.RAST.CDS.204

26. Inosine hydrolase, EC 3.2.2.1, 3.2.2.2, 3.2.2.8
   H2O + Inosine → Hypoxanthine + D-ribose  (cytosol)
   Genes: Latilactobacillus_curvatus_ELA204098__testmultiplegenomes.RAST.CDS.191 or (Latilactobacillus_curvatus_ELA204098__testmultiplegenomes.RAST.CDS.204 or Latilactobacillus_curvatus_ELA204098__testmultiplegenomes.RAST.CDS.379)

27. nucleoside-triphosphatase (GTP), EC 3.6.1.15, 3.6.1.5, 3.6.5.1
   GTP + H2O → GDP + H+ + phosphate  (cytosol)
   Genes: Latilactobacillus_curvatus_ELA204098__testmultiplegenomes.RAST.CDS.1366 or Latilactobacillus_curvatus_ELA204098__testmultiplegenomes.RAST.CDS.519

28. Nucleoside Triphosphate Pyrophosphorylase (dITP), EC 3.6.1.-, 3.6.1.66
   dITP(4-) + H2O → 2-deoxyinosine 5-phosphate(2-) + H+ + Diphosphate  (cytosol)
   Genes: Latilactobacillus_curvatus_ELA204098__testmultiplegenomes.RAST.CDS.307

29. 5-Nucleotidase (DIMP)
   2-deoxyinosine 5-phosphate(2-) + H2O → Deoxyinosine + phosphate  (cytosol)
   Genes: Latilactobacillus_curvatus_ELA204098__testmultiplegenomes.RAST.CDS.364

30. Nucleoside Triphosphate Pyrophosphorylase (XTP), EC 3.6.1.-, 3.6.1.66
   H2O + XTP → H+ + Diphosphate + Xanthosine 5-phosphate  (cytosol)
   Genes: Latilactobacillus_curvatus_ELA204098__testmultiplegenomes.RAST.CDS.307

31. GMP Synthase, EC 6.3.5.2
   ATP + L-glutamine + H2O + Xanthosine 5-phosphate → AMP + L-glutamate + GMP + 2 H+ + Diphosphate  (cytosol)
   Genes: Latilactobacillus_curvatus_ELA204098__testmultiplegenomes.RAST.CDS.1520 or Latilactobacillus_curvatus_ELA204098__testmultiplegenomes.RAST.CDS.1520

32. Guanylate Kinase (GMP:ATP), EC 2.7.4.8
   ATP + GMP ⇌ ADP + GDP  (cytosol)
   Genes: Latilactobacillus_curvatus_ELA204098__testmultiplegenomes.RAST.CDS.527 or Latilactobacillus_curvatus_ELA204098__testmultiplegenomes.RAST.CDS.1784

33. GMP Reductase, EC 1.7.1.7
   GMP + 2 H+ + NADPH → IMP + NADP+ + Ammonium  (cytosol)
   Genes: Latilactobacillus_curvatus_ELA204098__testmultiplegenomes.RAST.CDS.318

34. Adenylosuccinate Synthase, EC 6.3.4.4
   L-aspartate + GTP + IMP → N6-(1,2-Dicarboxyethyl)-AMP + GDP + 2 H+ + phosphate  (cytosol)
   Genes: Latilactobacillus_curvatus_ELA204098__testmultiplegenomes.RAST.CDS.862

35. IMP Dehydrogenase, EC 1.1.1.205
   H2O + IMP + NAD+ → H+ + NADH + Xanthosine 5-phosphate  (cytosol)
   Genes: Latilactobacillus_curvatus_ELA204098__testmultiplegenomes.RAST.CDS.309 or Latilactobacillus_curvatus_ELA204098__testmultiplegenomes.RAST.CDS.210

36. Nucleoside Triphosphate Pyrophosphorylase (ITP), EC 3.6.1.-, 3.6.1.8, 3.6.1.9
   H2O + ITP(3-) → H+ + IMP + Diphosphate  (cytosol)
   Genes: Latilactobacillus_curvatus_ELA204098__testmultiplegenomes.RAST.CDS.307

37. guanosine-3,5-bis(diphosphate) 3-diphosphatase, EC 3.1.7.2
   H2O + Guanosine 3,5-bis(diphosphate) → GDP + Diphosphate  (cytosol)
   Genes: Latilactobacillus_curvatus_ELA204098__testmultiplegenomes.RAST.CDS.472

38. Ribonucleoside-Diphosphate Reductase (ADP), EC 1.17.4.1
   ADP + Reduced thioredoxin → dADP + H2O + Oxidized thioredoxin  (cytosol)
   Genes: Latilactobacillus_curvatus_ELA204098__testmultiplegenomes.RAST.CDS.908 and Latilactobacillus_curvatus_ELA204098__testmultiplegenomes.RAST.CDS.129 and Latilactobacillus_curvatus_ELA204098__testmultiplegenomes.RAST.CDS.130

39. Ribonucleoside-Diphosphate Reductase (GDP), EC 1.17.4.1
   GDP + Reduced thioredoxin → dGDP + H2O + Oxidized thioredoxin  (cytosol)
   Genes: (Latilactobacillus_curvatus_ELA204098__testmultiplegenomes.RAST.CDS.908 and Latilactobacillus_curvatus_ELA204098__testmultiplegenomes.RAST.CDS.130 and Latilactobacillus_curvatus_ELA204098__testmultiplegenomes.RAST.CDS.129) or (Latilactobacillus_curvatus_ELA204098__testmultiplegenomes.RAST.CDS.300 or Latilactobacillus_curvatus_ELA204098__testmultiplegenomes.RAST.CDS.1925 or Latilactobacillus_curvatus_ELA204098__testmultiplegenomes.RAST.CDS.1762)

40. Deoxyguanylate Kinase (dGMP:ATP), EC 2.7.4.12, 2.7.4.13, 2.7.4.8
   ATP + dGMP ⇌ ADP + dGDP  (cytosol)
   Genes: Latilactobacillus_curvatus_ELA204098__testmultiplegenomes.RAST.CDS.1784 or Latilactobacillus_curvatus_ELA204098__testmultiplegenomes.RAST.CDS.527

41. Ribonucleoside-Diphosphate Reductase (UDP), EC 1.17.4.1
   Reduced thioredoxin + UDP → dUDP + H2O + Oxidized thioredoxin  (cytosol)
   Genes: Latilactobacillus_curvatus_ELA204098__testmultiplegenomes.RAST.CDS.908 and Latilactobacillus_curvatus_ELA204098__testmultiplegenomes.RAST.CDS.129 and Latilactobacillus_curvatus_ELA204098__testmultiplegenomes.RAST.CDS.130

42. ribonucleoside-triphosphate reductase (ATP), EC 1.17.4.2
   ATP + Reduced thioredoxin → dATP + H2O + Oxidized thioredoxin  (cytosol)
   Genes: Latilactobacillus_curvatus_ELA204098__testmultiplegenomes.RAST.CDS.1113

43. ribonucleoside-triphosphate reductase (GTP), EC 1.17.4.2
   GTP + Reduced thioredoxin → dGTP + H2O + Oxidized thioredoxin  (cytosol)
   Genes: Latilactobacillus_curvatus_ELA204098__testmultiplegenomes.RAST.CDS.1113

44. ribonucleoside-triphosphate reductase (UTP), EC 1.17.4.2
   Reduced thioredoxin + UTP → dUTP + H2O + Oxidized thioredoxin  (cytosol)
   Genes: Latilactobacillus_curvatus_ELA204098__testmultiplegenomes.RAST.CDS.1113

45. Thymidine Kinase (ATP:Thymidine), EC 2.7.1.145, 2.7.1.21
   ATP + Thymidine → ADP + dTMP + H+  (cytosol)
   Genes: Latilactobacillus_curvatus_ELA204098__testmultiplegenomes.RAST.CDS.603

46. UMP Kinase, EC 2.7.4.14, 2.7.4.22, 2.7.4.4
   ATP + UMP ⇌ ADP + UDP  (cytosol)
   Genes: Latilactobacillus_curvatus_ELA204098__testmultiplegenomes.RAST.CDS.1232

47. Uridine hydrolase, EC 3.2.2.3
   H2O + Uridine → D-ribose + uracil  (cytosol)
   Genes: Latilactobacillus_curvatus_ELA204098__testmultiplegenomes.RAST.CDS.191

48. Xanthosine hydrolase, EC 3.2.2.1
   H2O + xanthosine → D-ribose + Xanthine  (cytosol)
   Genes: Latilactobacillus_curvatus_ELA204098__testmultiplegenomes.RAST.CDS.204 or Latilactobacillus_curvatus_ELA204098__testmultiplegenomes.RAST.CDS.379

49. 5-Nucleotidase (dGMP), EC 3.1.3.5, 3.1.3.89
   dGMP + H2O → Deoxyguanosine + phosphate  (cytosol)
   Genes: Latilactobacillus_curvatus_ELA204098__testmultiplegenomes.RAST.CDS.364

50. ATP:Deoxyguanosine 5-Phosphotransferase
   ATP + Deoxyguanosine → ADP + dGMP + H+  (cytosol)
   Genes: Latilactobacillus_curvatus_ELA204098__testmultiplegenomes.RAST.CDS.1628 and Latilactobacillus_curvatus_ELA204098__testmultiplegenomes.RAST.CDS.1628